Transport in an organism or community that the file does not name (part 2 of 2)
Subsystem of SRR9220163.asm1 (Gibbons-Lab/2021_microbiome_course_data), a genome-scale metabolic model of an organism or community that the file does not name. It holds 193 reactions and 175 genes.
The model file names no subsystems; reactions are grouped by the subsystem or pathway that their identifiers have in BiGG, VMH, KEGG or MetaCyc, so a group may be only a fragment of its pathway.

101. Laminoribiose transport via ABC-transporter (LMN2abc)
   ATP [cytosol] + H2O [cytosol] + Laminaribiose [extracellular space] => ADP [cytosol] + H+ [cytosol] + Laminaribiose [cytosol] + Phosphate [cytosol]
   Genes: k141_28_67

102. Tripeptide transport (LYSGLUGLYtr)
   ATP [cytosol] + H2O [cytosol] + Lysine-glutamine-glycine tripeptide [extracellular space] => ADP [cytosol] + H+ [cytosol] + Lysine-glutamine-glycine tripeptide [cytosol] + Phosphate [cytosol]
   Genes: k141_10_4

103. MALTHPabc
   ATP [cytosol] + H2O [cytosol] + Maltoheptaose [extracellular space] => ADP [cytosol] + H+ [cytosol] + Maltoheptaose [cytosol] + Phosphate [cytosol]
   Genes: k141_6_59

104. Maltohexaose transport via ABC system (MALTHXabc)
   ATP [cytosol] + H2O [cytosol] + Maltohexaose [extracellular space] => ADP [cytosol] + H+ [cytosol] + Maltohexaose [cytosol] + Phosphate [cytosol]
   Genes: k141_30_17 and k141_30_18 and k141_30_19 and k141_6_59

105. Maltotriose transport via ABC system (MALTTRabc), EC 3.6.3
   ATP [cytosol] + H2O [cytosol] + Maltotriose [extracellular space] => ADP [cytosol] + H+ [cytosol] + Maltotriose [cytosol] + Phosphate [cytosol]
   Genes: k141_30_17 or (k141_30_17 and k141_30_18 and k141_30_19 and k141_6_59)

106. Maltose transport via ABC system (MALTabc), EC 3.6.3.19
   ATP [cytosol] + H2O [cytosol] + Maltose [extracellular space] => ADP [cytosol] + H+ [cytosol] + Maltose [cytosol] + Phosphate [cytosol]
   Genes: k141_30_17 or k141_40_15 or k141_6_59 or (k141_30_18 and k141_40_15) or (k141_30_19 and k141_45_28) or (k141_15_264 and k141_40_16 and k141_6_59) or (k141_30_17 and k141_30_18 and k141_30_19)

107. Maltose transport via PEP:Pyr PTS (MALTpts)
   Maltose [extracellular space] + Phosphoenolpyruvate [cytosol] => Maltose 6'-phosphate [cytosol] + Pyruvate [cytosol]
   Genes: (k141_16_7 and k141_16_8) or (k141_16_7 and k141_16_8 and k141_28_123)

108. Malate HNa lactate antiporter (MALt10)
   2 H+ [extracellular space] + L-Lactate [cytosol] + L-Malate [extracellular space] + Sodium [cytosol] => 2 H+ [cytosol] + L-Lactate [extracellular space] + L-Malate [cytosol] + Sodium [extracellular space]
   Genes: k141_15_280

109. L malate reversible transport via proton symport (MALt2r)
   H+ [extracellular space] + L-Malate [extracellular space] => H+ [cytosol] + L-Malate [cytosol]
   Genes: k141_33_115

110. Namalate symporter (MALt4)
   L-Malate [extracellular space] + Sodium [extracellular space] => L-Malate [cytosol] + Sodium [cytosol]
   Genes: k141_33_115

111. Na+/malate symporter (MALt5)
   L-Malate [extracellular space] + Sodium [extracellular space] => L-Malate [periplasm] + Sodium [periplasm]

112. D-mannose transport via PEP:Pyr PTS (MANpts)
   D-Mannose [extracellular space] + Phosphoenolpyruvate [cytosol] => D-Mannose 6-phosphate [cytosol] + Pyruvate [cytosol]
   Genes: k141_15_22 or k141_54_95 or (k141_28_121 and k141_33_154) or (k141_15_22 and k141_16_7 and k141_16_8) or (k141_15_225 and k141_6_71 and k141_6_72) or (k141_16_7 and k141_16_8 and k141_54_93) or (k141_16_7 and k141_16_8 and k141_54_94) or (k141_16_7 and k141_16_8 and k141_54_95) or (k141_54_93 and k141_54_95 and k141_6_71) or (k141_54_96 and k141_6_71 and k141_6_72) or (k141_6_70 and k141_6_71 and k141_6_72) or (k141_16_7 and k141_16_8 and k141_28_123 and k141_48_36)

113. L-Methionine S-oxide transport via ABC system (METSOX1abc)
   ATP [cytosol] + H2O [cytosol] + L-Methionine Sulfoxide [extracellular space] => ADP [cytosol] + H+ [cytosol] + L-Methionine Sulfoxide [cytosol] + Phosphate [cytosol]
   Genes: (k141_15_204 and k141_15_205) or (k141_15_204 and k141_15_278)

114. L-Methionine R-oxide transport via ABC system (METSOX2abc)
   ATP [cytosol] + H2O [cytosol] + L-methionine-R-sulfoxide [extracellular space] => ADP [cytosol] + H+ [cytosol] + L-methionine-R-sulfoxide [cytosol] + Phosphate [cytosol]
   Genes: (k141_15_204 and k141_15_205) or (k141_15_204 and k141_15_278)

115. L methionine R oxide transport via ABC system (METSRabc)
   ATP [cytosol] + H2O [cytosol] + L methionine R oxide [extracellular space] => ADP [cytosol] + H+ [cytosol] + L methionine R oxide [cytosol] + Phosphate [cytosol]
   Genes: (k141_16_27 and k141_28_17) or (k141_15_203 and k141_15_204 and k141_15_205)

116. L methionine S oxide transport via ABC system (METSabc)
   ATP [cytosol] + H2O [cytosol] + L Methionine S oxide [extracellular space] => ADP [cytosol] + H+ [cytosol] + L Methionine S oxide [cytosol] + Phosphate [cytosol]
   Genes: (k141_16_27 and k141_28_17) or (k141_15_203 and k141_15_204 and k141_15_205)

117. L-methionine transport via ABC system (METabc)
   ATP [cytosol] + H2O [cytosol] + L-Methionine [extracellular space] => ADP [cytosol] + H+ [cytosol] + L-Methionine [cytosol] + Phosphate [cytosol]
   Genes: k141_16_27 or k141_18_11 or k141_28_17 or k141_30_40 or k141_6_27 or k141_6_28 or (k141_15_205 and k141_30_40) or (k141_15_276 and k141_15_277) or (k141_15_278 and k141_30_40) or (k141_16_27 and k141_28_17) or (k141_30_40 and k141_30_94) or (k141_15_203 and k141_15_204 and k141_15_205) or (k141_15_204 and k141_15_205 and k141_15_276) or (k141_15_204 and k141_15_276 and k141_15_278) or (k141_15_205 and k141_15_276 and k141_30_40) or (k141_15_276 and k141_15_277 and k141_15_278) or (k141_15_276 and k141_15_278 and k141_30_40)

118. D-Mannitol 1-phosphate transport (transport mechanism unknown - evidence from biolog data) (MNL1P_Et)
   D-Mannitol 1-phosphate [extracellular space] <=> D-Mannitol 1-phosphate [cytosol]

119. Mannitol transport via PEP:Pyr PTS (MNLpts)
   D-Mannitol [extracellular space] + Phosphoenolpyruvate [cytosol] => D-Mannitol 1-phosphate [cytosol] + Pyruvate [cytosol]
   Genes: (k141_16_7 and k141_16_8) or (k141_16_7 and k141_16_8 and k141_28_122)

120. Molybdate transport via ABC system (MOBDabc), EC 3.6.3.29
   ATP [cytosol] + H2O [cytosol] + Molybdate [extracellular space] => ADP [cytosol] + H+ [cytosol] + Molybdate [cytosol] + Phosphate [cytosol]
   Genes: k141_15_236 or k141_51_118

121. Potassium/sodium symport system (periplasm) (NAKt2pp)
   Potassium [periplasm] + Sodium [periplasm] => Potassium [cytosol] + Sodium [cytosol]
   Genes: k141_33_82

122. Potassium transport via uniport (facilitated diffusion) (Kt1)
   Potassium [extracellular space] <=> Potassium [cytosol]
   Genes: k141_54_9

123. Ammonium transport out via K+ antiport (NH4t4)
   Potassium [cytosol] + Ammonium [extracellular space] => Potassium [extracellular space] + Ammonium [cytosol]
   Genes: k141_15_285

124. Potassium ABC transporter (Kabc), EC 3.6.3.10, 3.6.3.12
   ATP [cytosol] + H2O [cytosol] + Potassium [extracellular space] => ADP [cytosol] + H+ [cytosol] + Potassium [cytosol] + Phosphate [cytosol]
   Genes: k141_47_156 or k141_47_157 or k141_47_158 or (k141_47_156 and k141_47_157 and k141_47_158)

125. Sodium proton antiporter (H:NA is 2) (NAt3_2)
   2 H+ [extracellular space] + Sodium [cytosol] => 2 H+ [cytosol] + Sodium [extracellular space]
   Genes: (k141_15_280 and k141_9_7) or (k141_34_11 and k141_9_7)

126. Ammonia ireversible transport (periplasm) (NH4tpp_1)
   H+ [periplasm] + Ammonium [periplasm] => H+ [cytosol] + Ammonium [cytosol]
   Genes: k141_15_285

127. Nickel transport via ABC system (NIabc), EC 3.6.3.24
   ATP [cytosol] + H2O [cytosol] + Nickel [extracellular space] => ADP [cytosol] + H+ [cytosol] + Nickel [cytosol] + Phosphate [cytosol]
   Genes: k141_15_276 or k141_28_69

128. Nitrite transport in via proton symport, reversible (NO2t2r)
   H+ [extracellular space] + Nitrite [extracellular space] => H+ [cytosol] + Nitrite [cytosol]
   Genes: k141_15_248

129. OXAt_1
   Oxalate [extracellular space] <=> Oxalate [cytosol]

130. L phenylalanine reversible transport via proton symport (PHEt2r)
   H+ [extracellular space] + L-Phenylalanine [extracellular space] => H+ [cytosol] + L-Phenylalanine [cytosol]
   Genes: k141_28_18

131. Phosphate transport via ABC system (PIabc), EC 3.6.3.27
   ATP [cytosol] + H2O [cytosol] + Phosphate [extracellular space] => ADP [cytosol] + H+ [cytosol] + 2 Phosphate [cytosol]
   Genes: k141_33_15 or k141_33_17 or k141_33_18 or k141_33_19 or (k141_33_15 and k141_33_17) or (k141_33_15 and k141_33_17 and k141_33_18) or (k141_33_15 and k141_33_17 and k141_33_18 and k141_33_19) or (k141_33_15 and k141_33_17 and k141_33_18 and k141_47_66) or (k141_33_15 and k141_33_16 and k141_33_17 and k141_33_18 and k141_47_66)

132. Propanoyl phosphate transport (transport mechanism unknown - evidence from biolog data) (PPAP_Et)
   Propanoyl phosphate [extracellular space] <=> Propanoyl phosphate [cytosol]

133. Diphosphate transport in via ABC system (PPIabc)
   ATP [cytosol] + H2O [cytosol] + Diphosphate [extracellular space] => ADP [cytosol] + H+ [cytosol] + Phosphate [cytosol] + Diphosphate [cytosol]
   Genes: k141_33_15 and k141_33_16 and k141_33_17 and k141_33_18 and k141_47_66

134. Tripeptide Opp3 transport (PROHISGLUtr)
   ATP [cytosol] + H2O [cytosol] + Proline-histidine-glutamine tripeptide [extracellular space] => ADP [cytosol] + H+ [cytosol] + Phosphate [cytosol] + Proline-histidine-glutamine tripeptide [cytosol]
   Genes: k141_6_35 and k141_6_37 and k141_6_38 and k141_6_39 and k141_6_40

135. L-proline transport via ABC system (PROabc)
   ATP [cytosol] + H2O [cytosol] + L-Proline [extracellular space] => ADP [cytosol] + H+ [cytosol] + Phosphate [cytosol] + L-Proline [cytosol]
   Genes: k141_16_27 or k141_18_11 or k141_28_17 or k141_6_27 or k141_6_28 or (k141_15_121 and k141_15_122) or (k141_48_156 and k141_48_157)

136. Putrescine transport via ABC system (PTRCabc), EC 3.6.3.31
   ATP [cytosol] + H2O [cytosol] + Putrescine [extracellular space] => ADP [cytosol] + H+ [cytosol] + Phosphate [cytosol] + Putrescine [cytosol]
   Genes: k141_15_262 or k141_15_332 or (k141_15_332 and k141_15_334) or (k141_15_332 and k141_15_335 and k141_45_29) or (k141_15_332 and k141_15_333 and k141_15_334 and k141_15_335)

137. Agmatine/putrescine antiporter (periplasm) (AGMPTRCtpp)
   Agmatine [periplasm] + Putrescine [cytosol] <=> Agmatine [cytosol] + Putrescine [periplasm]
   Genes: k141_28_18 or k141_40_32

138. Raffinose transport in via proton symport (RAFFINt2)
   H+ [extracellular space] + Raffinose [extracellular space] => H+ [cytosol] + Raffinose [cytosol]

139. Riboflavin transport in via proton symport (RIBFLVt2)
   H+ [extracellular space] + Riboflavin C17H20N4O6 [extracellular space] => H+ [cytosol] + Riboflavin C17H20N4O6 [cytosol]
   Genes: k141_48_74 or (k141_28_85 and k141_28_86 and k141_28_87 and k141_48_74)

140. L-rhamnose transport (ATP-dependent) (RMNabc)
   ATP [cytosol] + H2O [cytosol] + L-Rhamnose [extracellular space] => ADP [cytosol] + H+ [cytosol] + Phosphate [cytosol] + L-Rhamnose [cytosol]
   Genes: k141_28_71 and k141_6_38 and k141_6_40

141. Salicin transport via PEP:Pyr PTS (SALCpts)
   Phosphoenolpyruvate [cytosol] + Salicin [extracellular space] => Pyruvate [cytosol] + Salicin 6-phosphate [cytosol]
   Genes: (k141_15_294 and k141_16_8) or (k141_16_7 and k141_16_8) or (k141_15_246 and k141_16_7 and k141_16_8)

142. SALCt
   Salicylate [extracellular space] <=> Salicylate [cytosol]

143. Tripeptide transport (SERGLUGLNtr)
   ATP [cytosol] + H2O [cytosol] + Serine-glutamine-glycine tripeptide [extracellular space] => ADP [cytosol] + H+ [cytosol] + Phosphate [cytosol] + Serine-glutamine-glycine tripeptide [cytosol]
   Genes: k141_10_4 or (k141_6_35 and k141_6_37 and k141_6_38 and k141_6_39 and k141_6_40)

144. L-serine transport via ABC system (periplasm) (SERabcpp)
   ATP [cytosol] + H2O [cytosol] + L-Serine [periplasm] => ADP [cytosol] + H+ [cytosol] + Phosphate [cytosol] + L-Serine [cytosol]
   Genes: k141_33_94 and k141_58_16

145. L serine reversible transport via proton symport (SERt2r)
   H+ [extracellular space] + L-Serine [extracellular space] => H+ [cytosol] + L-Serine [cytosol]
   Genes: k141_28_18 or k141_40_32

146. Siderophore Mediated Iron Acquisition: Staphyloferrin A transport via ABC (SMIA1abc)
   ATP [cytosol] + H2O [cytosol] + Iron bound extracellular staphyloferrin B [extracellular space] => ADP [cytosol] + Fe2+ [cytosol] + H+ [cytosol] + Phosphate [cytosol] + Staphyloferrin B [cytosol]
   Genes: k141_3_79 and k141_3_80 and k141_3_81

147. STFRNBt
   Staphyloferrin B [cytosol] => Staphyloferrin B [extracellular space]
   Genes: k141_6_22

148. Siderophore Mediated Iron Acquisition: Staphyloferrin B transport via ABC (SMIA2abc)
   ATP [cytosol] + H2O [cytosol] + Iron bound extracellular staphyloferrin A [extracellular space] => ADP [cytosol] + Fe2+ [cytosol] + H+ [cytosol] + Phosphate [cytosol] + Staphyloferrin A [cytosol]
   Genes: k141_28_53 and k141_3_79 and k141_3_80 and k141_3_81

149. Siderophore Mediated Iron Acquisition: Staphyloferrin A export (SMIA1Eabc)
   ATP [cytosol] + H2O [cytosol] + Staphyloferrin A [cytosol] => ADP [cytosol] + H+ [cytosol] + Phosphate [cytosol] + Staphyloferrin A [extracellular space]
   Genes: k141_3_79 and k141_3_80 and k141_3_81

150. Sulfate transport in via proton symport (SO4t2)
   H+ [extracellular space] + Sulfate [extracellular space] => H+ [cytosol] + Sulfate [cytosol]
   Genes: k141_54_103

151. Spermidine transport via ABC system (SPMDabc), EC 3.6.3.31
   ATP [cytosol] + H2O [cytosol] + Spermidine [extracellular space] => ADP [cytosol] + H+ [cytosol] + Phosphate [cytosol] + Spermidine [cytosol]
   Genes: k141_15_332 or k141_15_334 or (k141_15_332 and k141_15_334) or (k141_15_332 and k141_15_335 and k141_45_29) or (k141_15_332 and k141_15_333 and k141_15_334 and k141_15_335)

152. Sucrose ABC transporter (periplasm) (SUCRabcpp_syn)
   ATP [cytosol] + H2O [cytosol] + Sucrose [periplasm] => ADP [cytosol] + H+ [cytosol] + Phosphate [cytosol] + Sucrose [cytosol]
   Genes: k141_40_15 and k141_6_59

153. Sucrose transport via PEP:Pyr PTS (SUCpts)
   Phosphoenolpyruvate [cytosol] + Sucrose [extracellular space] => Pyruvate [cytosol] + Sucrose 6-phosphate [cytosol]
   Genes: k141_28_28 or (k141_16_7 and k141_16_8) or (k141_15_294 and k141_16_7 and k141_16_8) or (k141_16_7 and k141_16_8 and k141_48_85)

154. Sulfate transport via ABC system (SULabc), EC 3.6.3.25
   ATP [cytosol] + H2O [cytosol] + Sulfate [extracellular space] => ADP [cytosol] + H+ [cytosol] + Phosphate [cytosol] + Sulfate [cytosol]
   Genes: k141_15_262 or k141_28_86 or k141_51_118 or (k141_33_18 and k141_40_15 and k141_54_122)

155. Sulfur diffusion (St)
   Sulfur [extracellular space] <=> Sulfur [cytosol]
   Genes: none (spontaneous)

156. Taurine transport via ABC system (TAURabc), EC 3.6.3.36
   ATP [cytosol] + H2O [cytosol] + Taurine [extracellular space] => ADP [cytosol] + H+ [cytosol] + Phosphate [cytosol] + Taurine [cytosol]
   Genes: k141_15_344 or k141_30_86

157. Thymidine transport in via proton symport (THMDt2)
   H+ [extracellular space] + Thymidine [extracellular space] => H+ [cytosol] + Thymidine [cytosol]
   Genes: k141_30_48

158. L threonine reversible transport via proton symport (THRt2r)
   H+ [extracellular space] + L-Threonine [extracellular space] => H+ [cytosol] + L-Threonine [cytosol]
   Genes: k141_28_18

159. Trehalose  transport via ABC system (TREabc)
   ATP [cytosol] + H2O [cytosol] + Trehalose [extracellular space] => ADP [cytosol] + H+ [cytosol] + Phosphate [cytosol] + Trehalose [cytosol]
   Genes: k141_30_17 or k141_6_59

160. Trehalose transport via PEP:Pyr PTS (TREpts), EC 2.7.1.69
   Phosphoenolpyruvate [cytosol] + Trehalose [extracellular space] => Pyruvate [cytosol] + Alpha,alpha'-Trehalose 6-phosphate [cytosol]
   Genes: k141_28_123 or (k141_16_7 and k141_16_8 and k141_28_28) or (k141_16_7 and k141_16_8 and k141_48_85)

161. L tryptophan reversible transport via proton symport (TRPt2r)
   H+ [extracellular space] + L-Tryptophan [extracellular space] => H+ [cytosol] + L-Tryptophan [cytosol]
   Genes: k141_28_18

162. Thiosulfate transport via ABC system (TSULabc), EC 3.6.3.25
   ATP [cytosol] + H2O [cytosol] + Thiosulfate [extracellular space] => ADP [cytosol] + H+ [cytosol] + Phosphate [cytosol] + Thiosulfate [cytosol]
   Genes: k141_28_86 or k141_51_118

163. Trithionate transport (TTONtex)
   Trithionate [extracellular space] => Trithionate [periplasm]

164. L tyrosine reversible transport via proton symport (TYRt2r)
   H+ [extracellular space] + L-Tyrosine [extracellular space] => H+ [cytosol] + L-Tyrosine [cytosol]
   Genes: k141_28_18

165. Urate permease (URATEt_1)
   H+ [extracellular space] + Urate [extracellular space] => H+ [cytosol] + Urate [cytosol]
   Genes: k141_49_27

166. Uracil transport in via proton symport (URAt2)
   H+ [extracellular space] + Uracil [extracellular space] => H+ [cytosol] + Uracil [cytosol]
   Genes: k141_30_112 or k141_49_27

167. L-valine transport via ABC system (VALabc)
   ATP [cytosol] + H2O [cytosol] + L-Valine [extracellular space] => ADP [cytosol] + H+ [cytosol] + Phosphate [cytosol] + L-Valine [cytosol]
   Genes: k141_16_27 or k141_18_11 or k141_28_17 or k141_6_27 or k141_6_28 or (k141_33_94 and k141_51_118)

168. L valine reversible transport via proton symport (VALt2r)
   H+ [extracellular space] + L-Valine [extracellular space] => H+ [cytosol] + L-Valine [cytosol]
   Genes: k141_28_19 or k141_3_137 or k141_40_10

169. Xanthine transport in via proton symport (XANt2)
   H+ [extracellular space] + Xanthine [extracellular space] => H+ [cytosol] + Xanthine [cytosol]
   Genes: k141_30_112 or k141_49_27

170. Xylotriose ABC transport (XYL3abc)
   ATP [cytosol] + H2O [cytosol] + Xylotriose [extracellular space] => ADP [cytosol] + H+ [cytosol] + Phosphate [cytosol] + Xylotriose [cytosol]
   Genes: k141_15_237

171. Oligo-xylan ABC transport (XYLANabc)
   ATP [cytosol] + H2O [cytosol] + Xylan (4 backbone units, 1 glcur side chain) [extracellular space] => ADP [cytosol] + H+ [cytosol] + Phosphate [cytosol] + Xylan (4 backbone units, 1 glcur side chain) [cytosol]
   Genes: k141_15_237 or (k141_28_68 and k141_28_69 and k141_6_39 and k141_6_40)

172. Xylobiose ABC transport (XYLBabc)
   ATP [cytosol] + H2O [cytosol] + Xylobiose [extracellular space] => ADP [cytosol] + H+ [cytosol] + Phosphate [cytosol] + Xylobiose [cytosol]
   Genes: k141_15_237

173. D-xylose transport via ABC system (XYLabc)
   ATP [cytosol] + H2O [cytosol] + D-Xylose [extracellular space] => ADP [cytosol] + H+ [cytosol] + Phosphate [cytosol] + D-Xylose [cytosol]
   Genes: k141_15_237 or (k141_28_137 and k141_51_117) or (k141_28_68 and k141_28_69 and k141_6_39 and k141_6_40)

174. D-xylose transport in via proton symport (XYLt2)
   H+ [extracellular space] + D-Xylose [extracellular space] => H+ [cytosol] + D-Xylose [cytosol]
   Genes: k141_15_49 or k141_9_9

175. Zinc transport via ABC system (ZNabc), EC 3.6.3.5
   ATP [cytosol] + H2O [cytosol] + Zinc [extracellular space] => ADP [cytosol] + H+ [cytosol] + Phosphate [cytosol] + Zinc [cytosol]
   Genes: k141_40_31 or k141_47_55 or (k141_40_30 and k141_51_42) or (k141_51_41 and k141_51_42) or (k141_34_48 and k141_51_41 and k141_51_42) or (k141_34_48 and k141_51_41 and k141_51_94) or (k141_40_29 and k141_51_41 and k141_51_42) or (k141_51_41 and k141_51_42 and k141_51_43)

176. Facilitated diffusion (r0963)
   Folate [extracellular space] => Folate [cytosol]
   Genes: k141_28_85 and k141_28_86 and k141_28_87

177. Acetoin transport via ABC system (ACTNabc)
   R Acetoin [extracellular space] + ATP [cytosol] + H2O [cytosol] => R Acetoin [cytosol] + ADP [cytosol] + H+ [cytosol] + Phosphate [cytosol]
   Genes: k141_34_40 or (k141_34_35 and k141_58_16)

178. Acetoin efflux  via ABC system (ACTNabc1)
   R Acetoin [cytosol] + ATP [cytosol] + H2O [cytosol] => R Acetoin [extracellular space] + ADP [cytosol] + H+ [cytosol] + Phosphate [cytosol]
   Genes: k141_34_35 and k141_58_16

179. Choline transport via ABC system (CHLabc)
   ATP [cytosol] + Choline [extracellular space] + H2O [cytosol] => ADP [cytosol] + Choline [cytosol] + H+ [cytosol] + Phosphate [cytosol]
   Genes: (k141_48_156 and k141_48_157) or (k141_15_121 and k141_48_156 and k141_48_157)

180. T00114b (CHLabc_rev)
   ATP [cytosol] + Choline [cytosol] + H2O [cytosol] => ADP [cytosol] + Choline [extracellular space] + H+ [cytosol] + Phosphate [cytosol]
   Genes: k141_48_156 and k141_48_157

181. Cobalt (Co+2) transport via diffusion (extracellular to cytoplasm) (COBALTt5)
   Co2+ [cytosol] <=> Co2+ [extracellular space]
   Genes: k141_1_19 or k141_30_126 or k141_54_79 or k141_56_26

182. Cobalt transport via ABC system (COabc)
   ATP [cytosol] + Co2+ [extracellular space] + H2O [cytosol] => ADP [cytosol] + Co2+ [cytosol] + H+ [cytosol] + Phosphate [cytosol]
   Genes: k141_28_86 or k141_43_20 or (k141_28_85 and k141_28_86 and k141_28_87)

183. Copper transport via ABC system (Cuabc), EC 3.6.3.4
   ATP [cytosol] + Copper [extracellular space] + H2O [cytosol] => ADP [cytosol] + Copper [cytosol] + H+ [cytosol] + Phosphate [cytosol]
   Genes: k141_47_60

184. Copper export via ATPase (Cut1), EC 3.6.3.4
   ATP [cytosol] + Copper [cytosol] + H2O [cytosol] => ADP [cytosol] + Copper [extracellular space] + H+ [cytosol] + Phosphate [cytosol]
   Genes: k141_47_60 or k141_47_61 or (k141_47_60 and k141_47_61)

185. D-methionine transport via ABC system (METDabc)
   ATP [cytosol] + H2O [cytosol] + D-Methionine [extracellular space] => ADP [cytosol] + H+ [cytosol] + D-Methionine [cytosol] + Phosphate [cytosol]
   Genes: (k141_15_276 and k141_15_277) or (k141_16_27 and k141_28_17) or (k141_15_203 and k141_15_204 and k141_15_205) or (k141_15_203 and k141_15_205 and k141_30_40) or (k141_15_276 and k141_15_277 and k141_15_278) or (k141_15_276 and k141_15_278 and k141_30_40)

186. Methionine antiporter (METte)
   H+ [extracellular space] + D-Methionine [cytosol] => H+ [cytosol] + D-Methionine [extracellular space]
   Genes: k141_15_280

187. Magnesium transport via ABC system (MG2abc), EC 3.6.3.2
   ATP [cytosol] + H2O [cytosol] + Magnesium [extracellular space] => ADP [cytosol] + H+ [cytosol] + Magnesium [cytosol] + Phosphate [cytosol]
   Genes: k141_15_274 or k141_56_26

188. Magnesium transport in/out via permease (no H+) (MGt5)
   Magnesium [cytosol] <=> Magnesium [extracellular space]
   Genes: k141_1_19 or k141_30_126 or k141_33_179 or k141_43_22 or k141_54_79 or k141_56_26

189. Manganese transport via ABC system (MNabc), EC 3.6.3.35
   ATP [cytosol] + H2O [cytosol] + Manganese [extracellular space] => ADP [cytosol] + H+ [cytosol] + Manganese [cytosol] + Phosphate [cytosol]
   Genes: k141_18_8 or (k141_40_30 and k141_40_31) or (k141_40_30 and k141_51_42) or (k141_40_29 and k141_40_30 and k141_40_31)

190. Mn2t
   2 H+ [extracellular space] + Manganese [cytosol] => 2 H+ [cytosol] + Manganese [extracellular space]
   Genes: k141_47_4

191. Manganese transport in via proton symport (MNt2)
   H+ [extracellular space] + Manganese [extracellular space] => H+ [cytosol] + Manganese [cytosol]
   Genes: k141_47_4

192. D-ribose transport via ABC system (RIBabc), EC 3.6.3.17
   ATP [cytosol] + H2O [cytosol] + D-Ribose [extracellular space] => ADP [cytosol] + H+ [cytosol] + Phosphate [cytosol] + D-Ribose [cytosol]
   Genes: k141_28_137 or k141_40_15 or k141_6_59 or (k141_15_162 and k141_28_137) or (k141_15_162 and k141_28_137 and k141_28_142) or (k141_15_264 and k141_40_16 and k141_6_59)

193. D ribose transport out via ABC system (RIBabc1)
   ATP [cytosol] + H2O [cytosol] + D-Ribose [cytosol] => ADP [cytosol] + H+ [cytosol] + Phosphate [cytosol] + D-Ribose [extracellular space]
   Genes: k141_15_162 or k141_15_163 or (k141_15_162 and k141_28_137)